Pathway: Alanine, aspartate and glutamate metabolism - Aneurinibacillus sp. Ricciae_BoGa-3
KEGG pathway aneu00250
Organism: Aneurinibacillus sp. Ricciae_BoGa-3 (Prokaryotes > Bacteria > Bacilli > Aneurinibacillus)
The steps and any description are KEGG's general ones. This genome's genes are matched to them by orthology.
Only part of this genome's gene assignments is listed here.
Class: Metabolism > Amino acid metabolism

Reactions:
  4-Aminobutanoate <=> Succinate semialdehyde. 4-Aminobutanoate + 2-Oxoglutarate <=> Succinate semialdehyde + L-Glutamate (R01648, EC 2.6.1.19). Catalysed by 4-aminobutyrate aminotransferase / (S)-3-amino-2-methylpropionate transaminase / 5-aminovalerate transaminase: gabT (PP175_04965), gabT (PP175_19035).
  L-Glutamine => Ammonia + L-Glutamate. L-Glutamine + H2O <=> L-Glutamate + Ammonia (R00256, EC 3.5.1.2, 6.3.5.5). Catalysed by carbamoyl-phosphate synthase large subunit: carB (PP175_16765), carB (PP175_23205); phosphoribosylformylglycinamidine synthase subunit PurQ / glutaminase: purQ (PP175_03205).
  L-Glutamine => Carbamoyl phosphate. 2 ATP + L-Glutamine + HCO3- + H2O <=> 2 ADP + Orthophosphate + L-Glutamate + Carbamoyl phosphate (R00575, EC 6.3.5.5). Catalysed by carbamoyl-phosphate synthase large subunit: carB.
  L-Glutamine => D-Glucosamine 6-phosphate. L-Glutamine + D-Fructose 6-phosphate <=> L-Glutamate + D-Glucosamine 6-phosphate (R00768, EC 2.6.1.16). Catalysed by glutamine---fructose-6-phosphate transaminase (isomerizing): glmS (PP175_01980), glmS (PP175_10090).
  L-Glutamine => 5-Phosphoribosylamine. 5-Phosphoribosylamine + Diphosphate + L-Glutamate <=> L-Glutamine + 5-Phospho-alpha-D-ribose 1-diphosphate + H2O (R01072, EC 2.4.2.14). Catalysed by amidophosphoribosyltransferase: purF (PP175_02280), purF (PP175_03215).
  (S)-1-Pyrroline-5-carboxylate <=> L-Glutamate. (S)-1-Pyrroline-5-carboxylate + NAD+ + 2 H2O <=> L-Glutamate + NADH + H+ (R00707, EC 1.2.1.88). Catalysed by 1-pyrroline-5-carboxylate dehydrogenase: pruA (PP175_15080).
  (S)-1-Pyrroline-5-carboxylate <=> L-Glutamate. (S)-1-Pyrroline-5-carboxylate + NADP+ + 2 H2O <=> L-Glutamate + NADPH + H+ (R00708, EC 1.2.1.88). Catalysed by 1-pyrroline-5-carboxylate dehydrogenase: pruA.
  Pyruvate => L-Alanine. L-Alanine + NAD+ + H2O <=> Pyruvate + Ammonia + NADH + H+ (R00396, EC 1.4.1.1). Catalysed by alanine dehydrogenase: ald (PP175_22375).
  L-Aspartate => Oxaloacetate. L-Aspartate + H2O + Oxygen <=> Oxaloacetate + Ammonia + Hydrogen peroxide (R00357, EC 1.4.3.16). Catalysed by L-aspartate oxidase: nadB (PP175_02260).
  L-Aspartate => Fumarate. L-Aspartate <=> Fumarate + Ammonia (R00490, EC 4.3.1.1). Catalysed by aspartate ammonia-lyase: aspA (PP175_19805).
  L-Aspartate <=> L-Asparagine. ATP + L-Aspartate + L-Glutamine + H2O <=> AMP + Diphosphate + L-Asparagine + L-Glutamate (R00578, EC 6.3.5.4). Catalysed by asparagine synthase (glutamine-hydrolysing): asnB (PP175_09120), asnB (PP175_24475).
  N6-(1,2-Dicarboxyethyl)-AMP => Fumarate. N6-(1,2-Dicarboxyethyl)-AMP <=> Fumarate + AMP (R01083, EC 4.3.2.2). Catalysed by adenylosuccinate lyase: purB (PP175_03190).
  L-Aspartate => N-Carbamoyl-L-aspartate. Carbamoyl phosphate + L-Aspartate <=> Orthophosphate + N-Carbamoyl-L-aspartate (R01397, EC 2.1.3.2). Catalysed by aspartate carbamoyltransferase catalytic subunit: pyrB (PP175_15040).
  N-(L-Arginino)succinate => Fumarate. N-(L-Arginino)succinate <=> Fumarate + L-Arginine (R01086, EC 4.3.2.1). Catalysed by argininosuccinate lyase: argH (PP175_23170).
